One subsystem of AGORA2 Bacteroides pyogenes JCM 6292, a genome-scale metabolic model of Bacteroides pyogenes JCM 6292, version 2.01: 21 reactions and 15 genes.

1. 4-amino-4-deoxychorismate synthase, EC 2.6.1.85
   chorismate + L-glutamine => 4-amino-4-deoxychorismate + L-glutamate  (cytosol)
   Genes: JCM6292_RS11675

2. 4-aminobenzoate synthase, EC 4.1.3.38
   4-amino-4-deoxychorismate => 4-Aminobenzoate + H+ + Pyruvate  (cytosol)
   Genes: JCM6292_RS11670

3. dihydropteroate synthase, EC 2.5.1.15
   2-Amino-4-hydroxy-6-hydroxymethyl-7,8-dihydropteridine + 4-Aminobenzoate => Dihydropteroate + H2O  (cytosol)
   Genes: JCM6292_RS11920

4. dihydrofolate synthase, EC 6.3.2.12
   ATP + Dihydropteroate + L-glutamate => ADP + 7,8-Dihydrofolate + H+ + phosphate  (cytosol)
   Genes: JCM6292_RS07600 and JCM6292_RS07600

5. dihydrofolate reductase, EC 1.5.1.3
   7,8-Dihydrofolate + NADP+ <=> Folate + NADPH  (cytosol)
   Genes: JCM6292_RS05100

6. Dihydrofolate Reductase, EC 1.5.1.3
   7,8-Dihydrofolate + H+ + NADPH <=> NADP+ + 5,6,7,8-Tetrahydrofolate  (cytosol)
   Genes: JCM6292_RS05100

7. TetrahydrofolateL-glutamate gamma-ligase (ADP-forming), EC 6.3.2.17
   ATP + L-glutamate + 5,6,7,8-Tetrahydrofolate => ADP + H+ + phosphate + Tetrahydrofolyl-[Glu](2)  (cytosol)
   Genes: JCM6292_RS07600 and JCM6292_RS07600

8. Formate-Tetrahydrofolate Ligase, EC 6.3.2.17
   ATP + Formate + 5,6,7,8-Tetrahydrofolate => 10-Formyltetrahydrofolate + ADP + phosphate  (cytosol)

9. Folylpolyglutamate Synthetase (10Fthf), EC 6.3.2.17
   10-Formyltetrahydrofolate + ATP + 4 L-glutamate => 10-formyltetrahydrofolate-[Glu](5) + ADP + 3 H2O + H+ + phosphate  (cytosol)
   Genes: JCM6292_RS07600 and JCM6292_RS07600

10. Methenyltetrahydrofolate Cyclohydrolase, EC 3.5.4.9
   H2O + 5,10-Methenyltetrahydrofolate <=> 10-Formyltetrahydrofolate + H+  (cytosol)

11. dihydropteroate synthase, EC 2.5.1.15
   2-Amino-4-hydroxy-6-hydroxymethyl-7,8-dihydropteridine diphosphate + 4-Aminobenzoate => Dihydropteroate + Diphosphate  (cytosol)
   Genes: JCM6292_RS11920

12. alkaline phosphatase (Dihydroneopterin), EC 3.1.3.1
   7,8-dihydroneopterin 3-triphosphate(4-) + 3 H2O => Dihydroneopterin + 2 H+ + 3 phosphate  (cytosol)
   Genes: JCM6292_RS13705 or JCM6292_RS12250 or JCM6292_RS11840

13. dihydroneopterin aldolase, EC 4.1.2.25
   Dihydroneopterin => 2-Amino-4-hydroxy-6-hydroxymethyl-7,8-dihydropteridine + glycolaldehyde  (cytosol)
   Genes: JCM6292_RS07220

14. 2-amino-4-hydroxy-6-hydroxymethyldihydropteridine diphosphokinase, EC 2.7.6.3
   2-Amino-4-hydroxy-6-hydroxymethyl-7,8-dihydropteridine + ATP => 2-Amino-4-hydroxy-6-hydroxymethyl-7,8-dihydropteridine diphosphate + AMP + H+  (cytosol)
   Genes: JCM6292_RS08455 or JCM6292_RS12540

15. Meso-diaminopimelate D-dehydrogenase, EC 1.4.1.16
   meso-2,6-Diaminoheptanedioate + H2O + NADP+ <=> H+ + L-2-Amino-6-oxopimelate + NADPH + Ammonium  (cytosol)
   Genes: JCM6292_RS10820

16. 5-Formethyltetrahydrofolate Cyclo-Ligase, EC 6.3.3.2
   5-formyltetrahydrofolate(2-) + ATP => ADP + 5,10-Methenyltetrahydrofolate + phosphate  (cytosol)
   Genes: JCM6292_RS03480

17. methylenetetrahydrofolate reductase NADPH2, EC 1.5.1.20
   5-Methyltetrahydrofolate + NADP+ <=> 2 H+ + 5,10-Methylenetetrahydrofolate + NADPH  (cytosol)
   Genes: JCM6292_RS09015

18. GTP 7, 8-8, 9-Dihydrolase, EC 3.5.4.16
   GTP + H2O => Formamidopyrimidine nucleoside triphosphate  (cytosol)
   Genes: JCM6292_RS09150

19. Formamidopyrimidine Nucleoside Triphosphate 7, 8-8, 9-Dihydrolase, EC 3.5.4.16
   Formamidopyrimidine nucleoside triphosphate + H2O => 2,5-Diaminopyrimidine nucleoside triphosphate + Formate + H+  (cytosol)
   Genes: JCM6292_RS09150

20. GTP 7, 8-8, 9-Dihydrolase, EC 3.5.4.16
   2,5-Diaminopyrimidine nucleoside triphosphate => 2,5-Diamino-6-(5-triphosphoryl-3,4-trihydroxy-2-oxopentyl)- amino-4-oxopyrimidine  (cytosol)
   Genes: JCM6292_RS09150

21. 2-Amino-4-Hydroxy-6- (Erythro-1, 2, 3-Trihydroxypropyl) Dihydropteridine Triphosphate 7, 8-8, 9-Dihydrolase, EC 3.5.4.16
   7,8-dihydroneopterin 3-triphosphate(4-) + H2O => 2,5-Diamino-6-(5-triphosphoryl-3,4-trihydroxy-2-oxopentyl)- amino-4-oxopyrimidine  (cytosol)
   Genes: JCM6292_RS09150

Subsystem: Folate metabolism